Phosphatidylethanolamine Biosynthesis PE(22:6(4Z,7Z,10Z,13Z,16Z,19Z)/18:0) (SMP0131696, PW133364)

Organism: Mus musculus
Category: Metabolite Pathway / Metabolic
Propagated by homology from PW016686

Summary
Phosphatidylethanolamines (PE) are a class of phospholipids that incorporate a phosphoric acid headgroup into a diacylglycerol backbone. They are the second most abundant phospholipid in eukaryotic cell membranes, and contrary to phosphatidylcholine, it is concentrated with phosphatidylserine in the cell membrane's inner leaflet. In Homo sapiens, there exist two phosphatidylethanolamine biosynthesis pathways. In the visualization, all enzymes that are dark green in colour are membrane-localized. The first pathway synthesizes phosphatidylethanolamine from ethanolamine via the Kennedy pathway. First, the cytosol-localized enzyme choline/ethanolamine kinase catalyzes the conversion of choline into phosphocholine. Second, choline-phosphate cytidylyltransferase, localized to the endoplasmic reticulum membrane, catalyzes the conversion of phosphocholine to CDP-choline. Last, choline/ethanolaminephosphotransferase catalyzes phosphatidylcholine biosynthesis from CDP-choline. It requires either magnesium or manganese ions as cofactors. Phosphatidylethanolamine is also synthesized from phosphatidylserine at the mitochondrial inner membrane by phosphatidylserine decarboxylase. Phosphatidylserine, itself, is synthesized using a base-exchange reaction with phosphatidylcholine. This reaction is catalyzed by phosphatidylserine synthase which is located in the endoplasmic reticulum membrane.

Reactions among these elements
1. Ethanolamine + Adenosine triphosphate => O-Phosphoethanolamine + Adenosine diphosphate + Hydrogen Ion; catalysed by Choline/ethanolamine kinase (Chka)
2. Cytidine triphosphate + O-Phosphoethanolamine => Pyrophosphate + CDP-ethanolamine; catalysed by Ethanolamine-phosphate cytidylyltransferase (Pcyt2)
3. CDP-ethanolamine + DG(22:6(4Z,7Z,10Z,13Z,16Z,19Z)/18:0/0:0) => Cytidine monophosphate + PE(22:6(4Z,7Z,10Z,13Z,16Z,19Z)/18:0); catalysed by Choline/ethanolaminephosphotransferase
4. PC(22:6(4Z,7Z,10Z,13Z,16Z,19Z)/18:0) + L-Serine => Choline + PS(22:6(4Z,7Z,10Z,13Z,16Z,19Z)/18:0); catalysed by Phosphatidylserine synthase
5. PS(22:6(4Z,7Z,10Z,13Z,16Z,19Z)/18:0) => PE(22:6(4Z,7Z,10Z,13Z,16Z,19Z)/18:0) + Carbon dioxide; catalysed by Phosphatidylserine decarboxylase

Proteins
Ethanolamine-phosphate cytidylyltransferase (Pcyt2, Q922E4)

Metabolites
Adenosine diphosphate; Adenosine triphosphate; Carbon dioxide; CDP-ethanolamine; Choline; Cytidine monophosphate; Cytidine triphosphate; DG(22:6(4Z,7Z,10Z,13Z,16Z,19Z)/18:0/0:0); Ethanolamine; Hydrogen Ion; L-Serine; O-Phosphoethanolamine; PC(22:6(4Z,7Z,10Z,13Z,16Z,19Z)/18:0); PE(22:6(4Z,7Z,10Z,13Z,16Z,19Z)/18:0); Phosphatidylcholine; PS(22:6(4Z,7Z,10Z,13Z,16Z,19Z)/18:0); Pyrophosphate

References
PMID 9714798, PMID 10706593, PMID 19468303, PMID 15489334, PMID 21183079, PMID 9516423